Thiamine metabolism in an organism or community that the file does not name
Subsystem of SRR9275364.asm1 (Gibbons-Lab/2021_microbiome_course_data), a genome-scale metabolic model of an organism or community that the file does not name. It holds 5 reactions and 3 genes.
The model file names no subsystems; reactions are grouped by the subsystem or pathway that their identifiers have in BiGG, VMH, KEGG or MetaCyc, so a group may be only a fragment of its pathway.

1. Thiamin phosphatase, EC 3.1.3.2
   H2O + Thiamin monophosphate → Phosphate + Thiamin  (cytosol)
   MetaNetX MNXR138861

2. Thiamine diphosphokinase, EC 2.7.6.2
   ATP + Thiamin → AMP + H+ + Thiamine diphosphate  (cytosol)
   Genes: k141_21_34
   MetaNetX MNXR138867

3. Thiaminase, EC 3.5.99.2
   H2O + Thiamin → 4-Amino-5-hydroxymethyl-2-methylpyrimidine + 4-Methyl-5-(2-hydroxyethyl)-thiazole + H+  (cytosol)
   Genes: k141_37_184
   MetaNetX MNXR138876

4. Thiazole synthesis from xylulose
   L-Cysteine + 1-deoxy-D-xylulose + Oxidized ferredoxin + L-Tyrosine → 4-Hydroxy-benzyl alcohol + 4-Methyl-5-(2-hydroxyethyl)-thiazole + CO2 + Reduced ferredoxin + H2O + 2 H+ + Ammonium + Pyruvate  (cytosol)
   Genes: k141_0_123
   MetaNetX MNXR104863

5. 4 amino 5 hydroxymethyl 2 methylpyrimidine synthetase
   5-amino-1-(5-phospho-D-ribosyl)imidazole + 2 H+ → 4-Amino-5-hydroxymethyl-2-methylpyrimidine + Glycolaldehyde + Phosphate  (cytosol)
   MetaNetX MNXR95632